L-ornithine biosynthesis I in Nostoc punctiforme
Subsystem of Nostoc-punctiforme (paromita98/RECONSTRUCTION-OF-GENOME-SCALE-METABOLIC-MODEL), a genome-scale metabolic model of Nostoc punctiforme. It holds 6 reactions and 5 genes.

1. N2-Acetyl-L-ornithine amidohydrolase (rxn00469_c0), EC 3.5.1.16
   H2O + N-Acetylornithine ⇌ Acetate + Ornithine  (cytosol)

2. N-acetyl-L-citrulline amidohydrolase (rxn15972_c0), EC 3.5.1.16
   H2O + N-Acetyl-L-citrulline ⇌ Citrulline + Acetate  (cytosol)

3. N2-Acetyl-L-ornithine:2-oxoglutarate aminotransferase (rxn01637_c0), EC 2.6.1.11, 2.6.1.69
   2-Oxoglutarate + N-Acetylornithine ⇌ L-Glutamate + 2-Acetamido-5-oxopentanoate  (cytosol)
   Genes: NC_010628_1_2377474_2378652

4. Acetyl-CoA:L-glutamate N-acetyltransferase (rxn00192_c0), EC 2.3.1.1
   L-Glutamate + Acetyl-CoA → H+ + CoA + N-Acetyl-L-glutamate  (cytosol)
   Genes: NC_010628_1_1548315_1547326 or NC_010628_1_2910557_2909337

5. ATP:N-acetyl-L-glutamate 5-phosphotransferase (rxn01917_c0), EC 2.7.2.8
   ATP + N-Acetyl-L-glutamate ⇌ ADP + n-acetylglutamyl-phosphate  (cytosol)
   Genes: NC_010628_1_7767765_7766929

6. N-acetyl-L-glutamate-5-semialdehyde:NADP+ 5-oxidoreductase (phosphrylating) (rxn02465_c0), EC 1.2.1.38
   Phosphate + NADP + 2-Acetamido-5-oxopentanoate ⇌ H+ + NADPH + n-acetylglutamyl-phosphate  (cytosol)
   Genes: NC_010628_1_4406472_4407518